652.6 (emmamglass/ProbioticsAndWomensHealth): Styrene degradation
Organism: Aeromonas schubertii
3 reactions and 5 genes.
The model file names no subsystems; reactions are grouped by the subsystem or pathway that their identifiers have in BiGG, VMH, KEGG or MetaCyc, so a group may be only a fragment of its pathway.
The model names genes by KEGG entries, such as dar:Daro_3329. These are probably homologs, not this organism's own genes.

- NH3 + PACT -> Benzyl cyanide + 2 H2O + H+ in the cytosol. NIT2 (NITRILASE 2) (EC 3.5.5.1), encoded by dar:Daro_3329.
- 3-Vinylcatechol + O2 -> 2-Hydroxy-6-oxoocta-2,4,7-trienoate + H+ in the cytosol. rxn03704 (EC 1.13.11.2), encoded by fam:OYT1_ch0909 or hlm:DV707_15375.
- Acrylamide + H2O -> Acrylate + NH3 in the cytosol. Acrylamidase (EC 3.5.1.4), encoded by lagg:B0E33_10030 or asr:WL1483_4130.

Genes: dar:Daro_3329, fam:OYT1_ch0909, hlm:DV707_15375, lagg:B0E33_10030, asr:WL1483_4130